Purine synthesis in Carnobacterium maltaromaticum
Subsystem of Carnobacterium_maltaromaticum_S42_bc37_testmultiplegenomes (TheMEMOLab/SalmonMicrobialGenomeAtlas_SMGA), a genome-scale metabolic model of Carnobacterium maltaromaticum. It holds 13 reactions and 16 genes.

1. adenylsuccinate lyase (ADSL1r), EC 4.3.2.2
   N6-(1,2-Dicarboxyethyl)-AMP <=> AMP + Fumarate  (cytosol)
   Genes: Carnobacterium_maltaromaticum_S42_bc37__testmultiplegenomes.RAST.CDS.1027 or Carnobacterium_maltaromaticum_S42_bc37__testmultiplegenomes.RAST.CDS.1027

2. adenylosuccinate lyase (ADSL2r), EC 4.3.2.2
   (S)-2-[5-Amino-1-(5-phospho-D-ribosyl)imidazole-4-carboxamido]succinate <=> 5-Amino-1-(5-Phospho-D-ribosyl)imidazole-4-carboxamide + Fumarate  (cytosol)
   Genes: Carnobacterium_maltaromaticum_S42_bc37__testmultiplegenomes.RAST.CDS.1027

3. Phosphoribosylaminoimidazolecarboxamide Formyltransferase (AICART), EC 2.1.2.3
   10-Formyltetrahydrofolate + 5-Amino-1-(5-Phospho-D-ribosyl)imidazole-4-carboxamide <=> 5-Formamido-1-(5-phospho-D-ribosyl)imidazole-4-carboxamide + 5,6,7,8-Tetrahydrofolate  (cytosol)
   Genes: Carnobacterium_maltaromaticum_S42_bc37__testmultiplegenomes.RAST.CDS.2934 or Carnobacterium_maltaromaticum_S42_bc37__testmultiplegenomes.RAST.CDS.2933

4. IMP Cyclohydrolase (IMPC), EC 2.1.2.3, 3.5.4.10
   H2O + IMP <=> 5-Formamido-1-(5-phospho-D-ribosyl)imidazole-4-carboxamide  (cytosol)
   Genes: Carnobacterium_maltaromaticum_S42_bc37__testmultiplegenomes.RAST.CDS.2934 or Carnobacterium_maltaromaticum_S42_bc37__testmultiplegenomes.RAST.CDS.2933

5. 1-(5-Phosphoribosyl)-5-amino-4-imidazolecarboxamide:pyrophosphate phosphoribosyltransferase (AICAMPRT)
   5-Amino-4-imidazolecarboxyamide + 5-Phospho-alpha-D-ribose 1-diphosphate => 5-Amino-1-(5-Phospho-D-ribosyl)imidazole-4-carboxamide + H+ + Diphosphate  (cytosol)
   Genes: Carnobacterium_maltaromaticum_S42_bc37__testmultiplegenomes.RAST.CDS.2273

6. phosphoribosylaminoimidazole carboxylase (mutase rxn) (AIRC3), EC 5.4.99.18
   5-amino-1-(5-phospho-D-ribosyl)imidazole-4-carboxylate <=> 5-phosphoribosyl-5-carboxyaminoimidazole  (cytosol)
   Genes: Carnobacterium_maltaromaticum_S42_bc37__testmultiplegenomes.RAST.CDS.1024

7. Glutamine Phosphoribosyldiphosphate Amidotransferase (GLUPRT), EC 2.4.2.14
   L-glutamine + H2O + 5-Phospho-alpha-D-ribose 1-diphosphate => L-glutamate + Diphosphate + 5-Phospho-beta-D-ribosylamine  (cytosol)
   Genes: Carnobacterium_maltaromaticum_S42_bc37__testmultiplegenomes.RAST.CDS.2937 or Carnobacterium_maltaromaticum_S42_bc37__testmultiplegenomes.RAST.CDS.2938

8. phosphoribosylglycinamide synthetase (PRAGS)
   ATP + Glycine + 5-Phospho-beta-D-ribosylamine => ADP + N1-(5-Phospho-D-ribosyl)glycinamide + H+ + phosphate  (cytosol)
   Genes: Carnobacterium_maltaromaticum_S42_bc37__testmultiplegenomes.RAST.CDS.2932

9. phosphoribosylglycinamide formyltransferase, irreversible (GARFTi)
   10-Formyltetrahydrofolate + N1-(5-Phospho-D-ribosyl)glycinamide => N2-Formyl-N1-(5-phospho-D-ribosyl)glycinamide + H+ + 5,6,7,8-Tetrahydrofolate  (cytosol)
   Genes: Carnobacterium_maltaromaticum_S42_bc37__testmultiplegenomes.RAST.CDS.2935

10. Phosphoribosylformylglycinamidine Synthase (PRFGS), EC 6.3.5.3
   ATP + N2-Formyl-N1-(5-phospho-D-ribosyl)glycinamide + L-glutamine + H2O => ADP + 2-(Formamido)-N1-(5-phospho-D-ribosyl)acetamidine + L-glutamate + H+ + phosphate  (cytosol)
   Genes: Carnobacterium_maltaromaticum_S42_bc37__testmultiplegenomes.RAST.CDS.2940 and Carnobacterium_maltaromaticum_S42_bc37__testmultiplegenomes.RAST.CDS.2941 and Carnobacterium_maltaromaticum_S42_bc37__testmultiplegenomes.RAST.CDS.2939

11. phosphoribosylaminoimidazole synthase (PRAIS), EC 6.3.3.1
   ATP + 2-(Formamido)-N1-(5-phospho-D-ribosyl)acetamidine => ADP + 5-amino-1-(5-phospho-D-ribosyl)imidazole + 2 H+ + phosphate  (cytosol)
   Genes: Carnobacterium_maltaromaticum_S42_bc37__testmultiplegenomes.RAST.CDS.2936

12. phosphoribosylaminoimidazole carboxylase (AIRC2), EC 6.3.4.18
   5-amino-1-(5-phospho-D-ribosyl)imidazole + ATP + Bicarbonate => 5-phosphoribosyl-5-carboxyaminoimidazole + ADP + H+ + phosphate  (cytosol)
   Genes: Carnobacterium_maltaromaticum_S42_bc37__testmultiplegenomes.RAST.CDS.1026 or Carnobacterium_maltaromaticum_S42_bc37__testmultiplegenomes.RAST.CDS.1025

13. phosphoribosylaminoimidazolesuccinocarboxamide synthase (PRASCSi), EC 6.3.2.6
   5-amino-1-(5-phospho-D-ribosyl)imidazole-4-carboxylate + L-aspartate + ATP => (S)-2-[5-Amino-1-(5-phospho-D-ribosyl)imidazole-4-carboxamido]succinate + ADP + H+ + phosphate  (cytosol)
   Genes: Carnobacterium_maltaromaticum_S42_bc37__testmultiplegenomes.RAST.CDS.2942

Genes: Carnobacterium_maltaromaticum_S42_bc37__testmultiplegenomes.RAST.CDS.1027, Carnobacterium_maltaromaticum_S42_bc37__testmultiplegenomes.RAST.CDS.2273, Carnobacterium_maltaromaticum_S42_bc37__testmultiplegenomes.RAST.CDS.2934, Carnobacterium_maltaromaticum_S42_bc37__testmultiplegenomes.RAST.CDS.2933, Carnobacterium_maltaromaticum_S42_bc37__testmultiplegenomes.RAST.CDS.1026, Carnobacterium_maltaromaticum_S42_bc37__testmultiplegenomes.RAST.CDS.1025, Carnobacterium_maltaromaticum_S42_bc37__testmultiplegenomes.RAST.CDS.1024, Carnobacterium_maltaromaticum_S42_bc37__testmultiplegenomes.RAST.CDS.2935, Carnobacterium_maltaromaticum_S42_bc37__testmultiplegenomes.RAST.CDS.2937, Carnobacterium_maltaromaticum_S42_bc37__testmultiplegenomes.RAST.CDS.2938, Carnobacterium_maltaromaticum_S42_bc37__testmultiplegenomes.RAST.CDS.2932, Carnobacterium_maltaromaticum_S42_bc37__testmultiplegenomes.RAST.CDS.2936, Carnobacterium_maltaromaticum_S42_bc37__testmultiplegenomes.RAST.CDS.2942, Carnobacterium_maltaromaticum_S42_bc37__testmultiplegenomes.RAST.CDS.2940, Carnobacterium_maltaromaticum_S42_bc37__testmultiplegenomes.RAST.CDS.2941, Carnobacterium_maltaromaticum_S42_bc37__testmultiplegenomes.RAST.CDS.2939